Biosynthesis of amino acids - Chitinophaga sp. MD30
KEGG pathway chim01230
Organism: Chitinophaga sp. MD30 (Prokaryotes > Bacteria > Bacteroidota > Chitinophaga)
The steps and any description are KEGG's general ones. This genome's genes are matched to them by orthology.
Class: Pathway map

This map presents a modular architecture of the biosynthesis pathways of twenty amino acids, which may be viewed as consisting of the core part and its extensions. The core part is the KEGG module for conversion of three-carbon compounds from glyceraldehyde-3P to pyruvate, together with the pathways around serine and glycine. This KEGG module is the most conserved one in the KEGG MODULE database and is found in almost all the completely sequenced genomes. The extensions are the pathways containing the reaction modules RM001, RM033, RM032, and RM002 for biosynthesis of branched-chain amino acids (left) and basic amino acids (bottom), and the pathways for biosynthesis of histidine and aromatic amino acids (top right). It is interesting to note that the so-called essential amino acids that cannot be synthesized in human and other organisms generally appear in these extensions. Furthermore, the bottom extension of basic amino acids appears to be most divergent containing multiple pathways for lysine biosynthesis and multiple gene sets for arginine biosynthesis.

Valine/isoleucine biosynthesis, pyruvate => valine / 2-oxobutanoate => isoleucine (module M00019, complete in this genome)
(1) Pyruvate => (S)-2-Acetolactate. (S)-2-Acetolactate + CO2 <=> 2 Pyruvate (R00226, EC 2.2.1.6). Catalysed by acetolactate synthase I/II/III large subunit: CK934_03510, ilvB (CK934_11400); acetolactate synthase I/III small subunit: ilvN (CK934_11405).
(2) (S)-2-Acetolactate <=> 3-Hydroxy-3-methyl-2-oxobutanoic acid (R05071, EC 1.1.1.86). Catalysed by ketol-acid reductoisomerase: ilvC (CK934_11410).
(3) 3-Hydroxy-3-methyl-2-oxobutanoic acid => (R)-2,3-Dihydroxy-3-methylbutanoate. (R)-2,3-Dihydroxy-3-methylbutanoate + NADP+ <=> 3-Hydroxy-3-methyl-2-oxobutanoic acid + NADPH + H+ (R04440, EC 1.1.1.86). Catalysed by ketol-acid reductoisomerase: ilvC.
Alternative to steps 2-3: (S)-2-Acetolactate => (R)-2,3-Dihydroxy-3-methylbutanoate. (R)-2,3-Dihydroxy-3-methylbutanoate + NADP+ <=> (S)-2-Acetolactate + NADPH + H+ (R04439, EC 1.1.1.86). Catalysed by ketol-acid reductoisomerase: ilvC.
(4) (R)-2,3-Dihydroxy-3-methylbutanoate => 3-Methyl-2-oxobutanoic acid. (R)-2,3-Dihydroxy-3-methylbutanoate <=> 3-Methyl-2-oxobutanoic acid + H2O (R04441, EC 4.2.1.9). Catalysed by dihydroxy-acid dehydratase: ilvD (CK934_11395).
(5) 3-Methyl-2-oxobutanoic acid <=> L-Valine. L-Valine + 2-Oxoglutarate <=> 3-Methyl-2-oxobutanoic acid + L-Glutamate (R01214, EC 2.6.1.42). Catalysed by branched-chain amino acid aminotransferase: CK934_03950, CK934_10080, CK934_11390, CK934_29000.
(6) New starting compound: 2-Oxobutanoate => (S)-2-Aceto-2-hydroxybutanoate. Pyruvate + 2-Oxobutanoate <=> (S)-2-Aceto-2-hydroxybutanoate + CO2 (R08648, EC 2.2.1.6). Catalysed by acetolactate synthase I/II/III large subunit: CK934_03510, ilvB; acetolactate synthase I/III small subunit: ilvN.
(7) (S)-2-Aceto-2-hydroxybutanoate <=> (R)-3-Hydroxy-3-methyl-2-oxopentanoate (R05069, EC 1.1.1.86). Catalysed by ketol-acid reductoisomerase: ilvC.
(8) (R)-3-Hydroxy-3-methyl-2-oxopentanoate => (R)-2,3-Dihydroxy-3-methylpentanoate. (R)-2,3-Dihydroxy-3-methylpentanoate + NADP+ <=> (R)-3-Hydroxy-3-methyl-2-oxopentanoate + NADPH + H+ (R05068, EC 1.1.1.86). Catalysed by ketol-acid reductoisomerase: ilvC.
(9) (R)-2,3-Dihydroxy-3-methylpentanoate => (S)-3-Methyl-2-oxopentanoic acid. (R)-2,3-Dihydroxy-3-methylpentanoate <=> (S)-3-Methyl-2-oxopentanoic acid + H2O (R05070, EC 4.2.1.9). Catalysed by dihydroxy-acid dehydratase: ilvD.
(10) (S)-3-Methyl-2-oxopentanoic acid <=> L-Isoleucine. L-Isoleucine + 2-Oxoglutarate <=> (S)-3-Methyl-2-oxopentanoic acid + L-Glutamate (R02199, EC 2.6.1.42). Catalysed by branched-chain amino acid aminotransferase: CK934_03950, CK934_10080, CK934_11390, CK934_29000.

Lysine biosynthesis, DAP aminotransferase pathway, aspartate => lysine (module M00527, complete in this genome)
(1) L-Aspartate => 4-Phospho-L-aspartate. ATP + L-Aspartate <=> ADP + 4-Phospho-L-aspartate (R00480, EC 2.7.2.4). Catalysed by aspartate kinase: CK934_13340, CK934_22845, CK934_28435; bifunctional aspartokinase / homoserine dehydrogenase 1: CK934_22965.
(2) 4-Phospho-L-aspartate => L-Aspartate 4-semialdehyde. L-Aspartate 4-semialdehyde + Orthophosphate + NADP+ <=> 4-Phospho-L-aspartate + NADPH + H+ (R02291, EC 1.2.1.11). Catalysed by aspartate-semialdehyde dehydrogenase: CK934_03710.
(3) L-Aspartate 4-semialdehyde => (2S,4S)-4-Hydroxy-2,3,4,5-tetrahydrodipicolinate. L-Aspartate 4-semialdehyde + Pyruvate <=> (2S,4S)-4-Hydroxy-2,3,4,5-tetrahydrodipicolinate + H2O (R10147, EC 4.3.3.7). Catalysed by 4-hydroxy-tetrahydrodipicolinate synthase: CK934_23965, CK934_27750.
(4) (2S,4S)-4-Hydroxy-2,3,4,5-tetrahydrodipicolinate => 2,3,4,5-Tetrahydrodipicolinate. 2,3,4,5-Tetrahydrodipicolinate + NAD+ + H2O <=> (2S,4S)-4-Hydroxy-2,3,4,5-tetrahydrodipicolinate + NADH + H+ (R04198, EC 1.17.1.8). Catalysed by 4-hydroxy-tetrahydrodipicolinate reductase: dapB (CK934_12165). Alternatively: 2,3,4,5-Tetrahydrodipicolinate + NADP+ + H2O <=> (2S,4S)-4-Hydroxy-2,3,4,5-tetrahydrodipicolinate + NADPH + H+ (R04199, EC 1.17.1.8). Catalysed by 4-hydroxy-tetrahydrodipicolinate reductase: dapB.
(5) 2,3,4,5-Tetrahydrodipicolinate => LL-2,6-Diaminoheptanedioate. LL-2,6-Diaminoheptanedioate + 2-Oxoglutarate <=> 2,3,4,5-Tetrahydrodipicolinate + L-Glutamate + H2O (R07613, EC 2.6.1.83). Catalysed by LL-diaminopimelate aminotransferase: CK934_11505.
(6) LL-2,6-Diaminoheptanedioate <=> meso-2,6-Diaminoheptanedioate (R02735, EC 5.1.1.7). Catalysed by diaminopimelate epimerase: CK934_16545.
(7) meso-2,6-Diaminoheptanedioate => L-Lysine. meso-2,6-Diaminoheptanedioate <=> L-Lysine + CO2 (R00451, EC 4.1.1.20). Catalysed by diaminopimelate decarboxylase: lysA (CK934_08210).

Histidine biosynthesis, PRPP => histidine (module M00026, complete in this genome)
(1) 5-Phospho-alpha-D-ribose 1-diphosphate => 1-(5-Phospho-D-ribosyl)-ATP. 1-(5-Phospho-D-ribosyl)-ATP + Diphosphate <=> ATP + 5-Phospho-alpha-D-ribose 1-diphosphate (R01071, EC 2.4.2.17). Catalysed by ATP phosphoribosyltransferase: CK934_10850.
(2) 1-(5-Phospho-D-ribosyl)-ATP => Phosphoribosyl-AMP. 1-(5-Phospho-D-ribosyl)-ATP + H2O <=> Phosphoribosyl-AMP + Diphosphate (R04035, EC 3.6.1.31). Catalysed by phosphoribosyl-AMP cyclohydrolase / phosphoribosyl-ATP pyrophosphohydrolase: CK934_10920.
(3) Phosphoribosyl-AMP => 5-(5-Phospho-D-ribosylaminoformimino)-1-(5-phosphoribosyl)-imidazole-4-carboxamide. Phosphoribosyl-AMP + H2O <=> 5-(5-Phospho-D-ribosylaminoformimino)-1-(5-phosphoribosyl)-imidazole-4-carboxamide (R04037, EC 3.5.4.19). Catalysed by phosphoribosyl-AMP cyclohydrolase / phosphoribosyl-ATP pyrophosphohydrolase: CK934_10920.
(4) 5-(5-Phospho-D-ribosylaminoformimino)-1-(5-phosphoribosyl)-imidazole-4-carboxamide <=> N-(5'-Phospho-D-1'-ribulosylformimino)-5-amino-1-(5''-phospho-D-ribosyl)-4-imidazolecarboxamide (R04640, EC 5.3.1.16). Catalysed by phosphoribosylformimino-5-aminoimidazole carboxamide ribotide isomerase: hisA (CK934_10910).
(5) N-(5'-Phospho-D-1'-ribulosylformimino)-5-amino-1-(5''-phospho-D-ribosyl)-4-imidazolecarboxamide => D-erythro-1-(Imidazol-4-yl)glycerol 3-phosphate. N-(5'-Phospho-D-1'-ribulosylformimino)-5-amino-1-(5''-phospho-D-ribosyl)-4-imidazolecarboxamide + L-Glutamine <=> D-erythro-1-(Imidazol-4-yl)glycerol 3-phosphate + 1-(5'-Phosphoribosyl)-5-amino-4-imidazolecarboxamide + L-Glutamate (R04558, EC 4.3.2.10). Catalysed by imidazole glycerol-phosphate synthase subunit HisF: CK934_10915; imidazole glycerol-phosphate synthase subunit HisH: hisH (CK934_10905).
(6) D-erythro-1-(Imidazol-4-yl)glycerol 3-phosphate => 3-(Imidazol-4-yl)-2-oxopropyl phosphate. D-erythro-1-(Imidazol-4-yl)glycerol 3-phosphate <=> 3-(Imidazol-4-yl)-2-oxopropyl phosphate + H2O (R03457, EC 4.2.1.19). Catalysed by imidazoleglycerol-phosphate dehydratase / histidinol-phosphatase: CK934_10865.
(7) 3-(Imidazol-4-yl)-2-oxopropyl phosphate => L-Histidinol phosphate. L-Histidinol phosphate + 2-Oxoglutarate <=> 3-(Imidazol-4-yl)-2-oxopropyl phosphate + L-Glutamate (R03243, EC 2.6.1.9). Catalysed by histidinol-phosphate aminotransferase: hisC (CK934_10860).
(8) L-Histidinol phosphate => L-Histidinol. L-Histidinol phosphate + H2O <=> L-Histidinol + Orthophosphate (R03013, EC 3.1.3.15). Catalysed by imidazoleglycerol-phosphate dehydratase / histidinol-phosphatase: CK934_10865.
(9) L-Histidinol => L-Histidinal. L-Histidinol + NAD+ <=> L-Histidinal + NADH + H+ (R03012, EC 1.1.1.23). Catalysed by histidinol dehydrogenase: hisD (CK934_10855).
(10) L-Histidinal => L-Histidine. L-Histidinal + H2O + NAD+ <=> L-Histidine + NADH + H+ (R01163, EC 1.1.1.23). Catalysed by histidinol dehydrogenase: hisD.

Tryptophan biosynthesis, chorismate => tryptophan (module M00023, complete in this genome)
(1) Chorismate => Anthranilate. Chorismate + Ammonia <=> Anthranilate + Pyruvate + H2O (R00985, EC 4.1.3.27). Catalysed by anthranilate synthase component I: CK934_10870; anthranilate synthase component II: CK934_10875. Alternatively: Chorismate + L-Glutamine <=> Anthranilate + Pyruvate + L-Glutamate (R00986, EC 4.1.3.27). Catalysed by anthranilate synthase component I: CK934_10870; anthranilate synthase component II: CK934_10875.
(2) Anthranilate => N-(5-Phospho-D-ribosyl)anthranilate. N-(5-Phospho-D-ribosyl)anthranilate + Diphosphate <=> Anthranilate + 5-Phospho-alpha-D-ribose 1-diphosphate (R01073, EC 2.4.2.18). Catalysed by anthranilate phosphoribosyltransferase: trpD (CK934_10880).
(3) N-(5-Phospho-D-ribosyl)anthranilate <=> 1-(2-Carboxyphenylamino)-1-deoxy-D-ribulose 5-phosphate (R03509, EC 5.3.1.24). Catalysed by phosphoribosylanthranilate isomerase: CK934_10890.
(4) 1-(2-Carboxyphenylamino)-1-deoxy-D-ribulose 5-phosphate => Indoleglycerol phosphate. 1-(2-Carboxyphenylamino)-1-deoxy-D-ribulose 5-phosphate <=> Indoleglycerol phosphate + CO2 + H2O (R03508, EC 4.1.1.48). Catalysed by indole-3-glycerol phosphate synthase: CK934_10885.
(5) Indoleglycerol phosphate => L-Tryptophan. L-Serine + Indoleglycerol phosphate <=> L-Tryptophan + D-Glyceraldehyde 3-phosphate + H2O (R02722, EC 4.2.1.20). Catalysed by tryptophan synthase alpha chain: CK934_10900; tryptophan synthase beta chain: trpB (CK934_10895).

Glycolysis, core module involving three-carbon compounds (module M00002, complete in this genome)
(1) Glycerone phosphate <=> D-Glyceraldehyde 3-phosphate. D-Glyceraldehyde 3-phosphate <=> Glycerone phosphate (R01015, EC 5.3.1.1). Catalysed by triosephosphate isomerase (TIM): CK934_24905.
(2) D-Glyceraldehyde 3-phosphate <=> 3-Phospho-D-glyceroyl phosphate. D-Glyceraldehyde 3-phosphate + Orthophosphate + NAD+ <=> 3-Phospho-D-glyceroyl phosphate + NADH + H+ (R01061, EC 1.2.1.12). Catalysed by glyceraldehyde 3-phosphate dehydrogenase (phosphorylating): gap (CK934_08140), gap (CK934_26380).
(3) 3-Phospho-D-glyceroyl phosphate <=> 3-Phospho-D-glycerate. ATP + 3-Phospho-D-glycerate <=> ADP + 3-Phospho-D-glyceroyl phosphate (R01512, EC 2.7.2.3). Catalysed by phosphoglycerate kinase: pgk (CK934_08145).
(4) 3-Phospho-D-glycerate <=> 2-Phospho-D-glycerate. 2-Phospho-D-glycerate <=> 3-Phospho-D-glycerate (R01518, EC 5.4.2.12). Catalysed by 2,3-bisphosphoglycerate-independent phosphoglycerate mutase: CK934_03300.
(5) 2-Phospho-D-glycerate <=> Phosphoenolpyruvate. 2-Phospho-D-glycerate <=> Phosphoenolpyruvate + H2O (R00658, EC 4.2.1.11). Catalysed by enolase 1/2/3: CK934_07235.
(6) Phosphoenolpyruvate => Pyruvate. ATP + Pyruvate <=> ADP + Phosphoenolpyruvate (R00200, EC 2.7.1.40). Catalysed by pyruvate kinase: pyk (CK934_12815).

Threonine biosynthesis, aspartate => homoserine => threonine (module M00018, complete in this genome)
(1) L-Aspartate => 4-Phospho-L-aspartate. Reaction R00480 (CK934_13340, CK934_22845, CK934_28435, CK934_22965), as in step 1 of module M00527.
(2) 4-Phospho-L-aspartate => L-Aspartate 4-semialdehyde. Reaction R02291 (CK934_03710), as in step 2 of module M00527.
(3) L-Aspartate 4-semialdehyde => L-Homoserine. L-Homoserine + NAD+ <=> L-Aspartate 4-semialdehyde + NADH + H+ (R01773, EC 1.1.1.3). Catalysed by homoserine dehydrogenase: CK934_11710; bifunctional aspartokinase / homoserine dehydrogenase 1: CK934_22965. Alternatively: L-Homoserine + NADP+ <=> L-Aspartate 4-semialdehyde + NADPH + H+ (R01775, EC 1.1.1.3). Catalysed by homoserine dehydrogenase: CK934_11710; bifunctional aspartokinase / homoserine dehydrogenase 1: CK934_22965.
(4) L-Homoserine => O-Phospho-L-homoserine. ATP + L-Homoserine <=> ADP + O-Phospho-L-homoserine (R01771, EC 2.7.1.39). Catalysed by homoserine kinase: CK934_22970.
(5) O-Phospho-L-homoserine => L-Threonine. O-Phospho-L-homoserine + H2O <=> L-Threonine + Orthophosphate (R01466, EC 4.2.3.1). Catalysed by threonine synthase: CK934_22975.

Pentose phosphate pathway, non-oxidative phase, fructose-6P => ribose-5P (module M00007, complete in this genome)
(1) D-Fructose 6-phosphate + D-Glyceraldehyde 3-phosphate <=> D-Erythrose 4-phosphate + D-Xylulose 5-phosphate (R01067, EC 2.2.1.1). Catalysed by transketolase: CK934_02075, CK934_02910.
(2) D-Erythrose 4-phosphate + D-Fructose 6-phosphate <=> Sedoheptulose 7-phosphate + D-Glyceraldehyde 3-phosphate. Sedoheptulose 7-phosphate + D-Glyceraldehyde 3-phosphate <=> D-Erythrose 4-phosphate + D-Fructose 6-phosphate (R08575, EC 2.2.1.2). Catalysed by transaldolase: fsa (CK934_10555).
(3) Sedoheptulose 7-phosphate + D-Glyceraldehyde 3-phosphate <=> D-Ribose 5-phosphate + D-Xylulose 5-phosphate (R01641, EC 2.2.1.1). Catalysed by transketolase: CK934_02075, CK934_02910.
(4) D-Xylulose 5-phosphate <=> D-Ribulose 5-phosphate. D-Ribulose 5-phosphate <=> D-Xylulose 5-phosphate (R01529, EC 5.1.3.1). Catalysed by ribulose-phosphate 3-epimerase: CK934_22985.
(5) D-Ribulose 5-phosphate <=> D-Ribose 5-phosphate. D-Ribose 5-phosphate <=> D-Ribulose 5-phosphate (R01056, EC 5.3.1.6). Catalysed by ribose 5-phosphate isomerase A: CK934_04905; ribose 5-phosphate isomerase B: rpiB (CK934_06330).

Isoleucine biosynthesis, pyruvate => 2-oxobutanoate (module M00535, complete in this genome)
(1) Pyruvate => (R)-2-Methylmalate. Acetyl-CoA + Pyruvate + H2O <=> (R)-2-Methylmalate + CoA (R07399, EC 2.3.3.21). Catalysed by (R)-citramalate synthase: CK934_17705.
(2) (R)-2-Methylmalate => 2-Methylmaleate. (R)-2-Methylmalate <=> 2-Methylmaleate + H2O (R03896, EC 4.2.1.35). Catalysed by 3-isopropylmalate/(R)-2-methylmalate dehydratase large subunit: leuC (CK934_11925), leuC (CK934_17715); 3-isopropylmalate/(R)-2-methylmalate dehydratase small subunit: leuD (CK934_11935), leuD (CK934_17710).
(3) 2-Methylmaleate => D-erythro-3-Methylmalate. 2-Methylmaleate + H2O <=> D-erythro-3-Methylmalate (R03898, EC 4.2.1.35). Catalysed by 3-isopropylmalate/(R)-2-methylmalate dehydratase large subunit: leuC; 3-isopropylmalate/(R)-2-methylmalate dehydratase small subunit: leuD.
(4) D-erythro-3-Methylmalate => 2-Oxobutanoate. 2-Oxobutanoate + CO2 + NADH + H+ <=> D-erythro-3-Methylmalate + NAD+ (R00994, EC 1.1.1.85). Catalysed by 3-isopropylmalate dehydrogenase: leuB (CK934_11940), leuB (CK934_17700).

Citrate cycle, first carbon oxidation, oxaloacetate => 2-oxoglutarate (module M00010, complete in this genome)
(1) Oxaloacetate + Acetyl-CoA => Citrate. Citrate + CoA <=> Acetyl-CoA + H2O + Oxaloacetate (R00351, EC 2.3.3.1). Catalysed by citrate synthase: CK934_28790.
(2) Citrate => Isocitrate. Citrate <=> cis-Aconitate + H2O (R01325, EC 4.2.1.3). Catalysed by aconitate hydratase A / 2-methylisocitrate dehydratase: CK934_12090. Then: Isocitrate <=> cis-Aconitate + H2O (R01900, EC 4.2.1.3). Catalysed by aconitate hydratase A / 2-methylisocitrate dehydratase: CK934_12090. Alternatively: Citrate <=> Isocitrate (R01324, EC 4.2.1.3). Catalysed by aconitate hydratase A / 2-methylisocitrate dehydratase: CK934_12090.
(3) Isocitrate => 2-Oxoglutarate. Isocitrate + NADP+ <=> Oxalosuccinate + NADPH + H+ (R01899, EC 1.1.1.42). Catalysed by isocitrate dehydrogenase: CK934_27410, CK934_27415. Then: Oxalosuccinate <=> 2-Oxoglutarate + CO2 (R00268, EC 1.1.1.42). Catalysed by isocitrate dehydrogenase: CK934_27410, CK934_27415. Alternatively: Isocitrate + NADP+ <=> 2-Oxoglutarate + CO2 + NADPH + H+ (R00267, EC 1.1.1.42). Catalysed by isocitrate dehydrogenase: CK934_27410, CK934_27415.

Proline biosynthesis, glutamate => proline (module M00015, complete in this genome)
(1) L-Glutamate => L-Glutamyl 5-phosphate. ATP + L-Glutamate <=> ADP + L-Glutamyl 5-phosphate (R00239, EC 2.7.2.11). Catalysed by glutamate 5-kinase: proB (CK934_28145).
(2) L-Glutamyl 5-phosphate => L-Glutamate 5-semialdehyde. L-Glutamate 5-semialdehyde + Orthophosphate + NADP+ <=> L-Glutamyl 5-phosphate + NADPH + H+ (R03313, EC 1.2.1.41). Catalysed by glutamate-5-semialdehyde dehydrogenase: CK934_28140.
(3) L-Glutamate 5-semialdehyde => (S)-1-Pyrroline-5-carboxylate. L-Glutamate 5-semialdehyde <=> (S)-1-Pyrroline-5-carboxylate + H2O (R03314). Non-enzymatic.
(4) (S)-1-Pyrroline-5-carboxylate => L-Proline. L-Proline + NADP+ <=> (S)-1-Pyrroline-5-carboxylate + NADPH + H+ (R01251, EC 1.5.1.2). Catalysed by pyrroline-5-carboxylate reductase: proC (CK934_04440).

Methionine biosynthesis, aspartate => homoserine => methionine (module M00017, partly present)
(1) L-Aspartate => 4-Phospho-L-aspartate. Reaction R00480 (CK934_13340, CK934_22845, CK934_28435, CK934_22965), as in step 1 of module M00527.
(2) 4-Phospho-L-aspartate => L-Aspartate 4-semialdehyde. Reaction R02291 (CK934_03710), as in step 2 of module M00527.
(3) L-Aspartate 4-semialdehyde => L-Homoserine. Reaction R01773 (CK934_11710, CK934_22965), as in step 3 of module M00018. Alternatively: Reaction R01775 (CK934_11710, CK934_22965), as in step 3 of module M00018.
(4) L-Homoserine => O-Succinyl-L-homoserine. Succinyl-CoA + L-Homoserine <=> CoA + O-Succinyl-L-homoserine (R01777, EC 2.3.1.46). Catalysed by homoserine O-acetyltransferase/O-succinyltransferase: metX (CK934_20215).
(5) O-Succinyl-L-homoserine => L-Cystathionine. Reaction R03260. No gene is listed for this step.
(6) From the product of step 3: L-Homoserine => O-Phospho-L-homoserine. Reaction R01771 (CK934_22970), as in step 4 of module M00018.
(7) O-Phospho-L-homoserine => L-Cystathionine. Reaction R13363. No gene is listed for this step.
(8) L-Cystathionine => L-Homocysteine. L-Cystathionine + H2O <=> L-Homocysteine + Ammonia + Pyruvate (R01286, EC 4.4.1.13). Catalysed by cysteine-S-conjugate beta-lyase: CK934_03400, CK934_11715.
(9) L-Homocysteine => L-Methionine. 5-Methyltetrahydrofolate + L-Homocysteine <=> Tetrahydrofolate + L-Methionine (R00946, EC 2.1.1.13). Catalysed by 5-methyltetrahydrofolate--homocysteine methyltransferase: CK934_05700, CK934_05705. Alternatively: 5-Methyltetrahydropteroyltri-L-glutamate + L-Homocysteine <=> Tetrahydropteroyltri-L-glutamate + L-Methionine (R04405, EC 2.1.1.14). Catalysed by 5-methyltetrahydropteroyltriglutamate--homocysteine methyltransferase: CK934_17215.

Arginine biosynthesis, glutamate => acetylcitrulline => arginine (module M00845, partly present)
(1) L-Glutamate => N-Acetyl-L-glutamate. Reaction R00259. No gene is listed for this step.
(2) N-Acetyl-L-glutamate => N-Acetyl-L-glutamate 5-phosphate. ATP + N-Acetyl-L-glutamate <=> ADP + N-Acetyl-L-glutamate 5-phosphate (R02649, EC 2.7.2.8). Catalysed by acetylglutamate kinase: argB (CK934_27050).
(3) N-Acetyl-L-glutamate 5-phosphate => N-Acetyl-L-glutamate 5-semialdehyde. N-Acetyl-L-glutamate 5-semialdehyde + Orthophosphate + NADP+ <=> N-Acetyl-L-glutamate 5-phosphate + NADPH + H+ (R03443, EC 1.2.1.38). Catalysed by N-acetyl-gamma-glutamyl-phosphate reductase: CK934_27065.
(4) N-Acetyl-L-glutamate 5-semialdehyde => N-Acetylornithine. N-Acetylornithine + 2-Oxoglutarate <=> N-Acetyl-L-glutamate 5-semialdehyde + L-Glutamate (R02283, EC 2.6.1.11). Catalysed by acetylornithine/N-succinyldiaminopimelate aminotransferase: CK934_27060.
(5) N-Acetylornithine + Carbamoyl phosphate => N-Acetyl-L-citrulline. Reaction R07245. No gene is listed for this step.
(6) N-Acetyl-L-citrulline => L-Citrulline. N-Acetyl-L-citrulline + H2O <=> Acetate + L-Citrulline (R09107, EC 3.5.1.16). Catalysed by acetylornithine deacetylase: CK934_27045.
(7) L-Citrulline + L-Aspartate => N-(L-Arginino)succinate. ATP + L-Citrulline + L-Aspartate <=> AMP + Diphosphate + N-(L-Arginino)succinate (R01954, EC 6.3.4.5). Catalysed by argininosuccinate synthase: argG (CK934_27070).
(8) N-(L-Arginino)succinate => L-Arginine + Fumarate. N-(L-Arginino)succinate <=> Fumarate + L-Arginine (R01086, EC 4.3.2.1). Catalysed by argininosuccinate lyase: argH (CK934_27040).

Shikimate pathway, phosphoenolpyruvate + erythrose-4P => chorismate (module M00022, partly present)
(1) Phosphoenolpyruvate + D-Erythrose 4-phosphate => 2-Dehydro-3-deoxy-D-arabino-heptonate 7-phosphate. Reaction R01826. No gene is listed for this step.
(2) 2-Dehydro-3-deoxy-D-arabino-heptonate 7-phosphate => 3-Dehydroquinate. 2-Dehydro-3-deoxy-D-arabino-heptonate 7-phosphate <=> 3-Dehydroquinate + Orthophosphate (R03083, EC 4.2.3.4). Catalysed by 3-dehydroquinate synthase: aroB (CK934_01650), aroB (CK934_11520).
(3) 3-Dehydroquinate => 3-Dehydroshikimate. 3-Dehydroquinate <=> 3-Dehydroshikimate + H2O (R03084, EC 4.2.1.10). Catalysed by 3-dehydroquinate dehydratase II: aroQ (CK934_12975).
(4) 3-Dehydroshikimate => Shikimate. Reaction R02413. No gene is listed for this step.
(5) Shikimate => Shikimate 3-phosphate. ATP + Shikimate <=> ADP + Shikimate 3-phosphate (R02412, EC 2.7.1.71). Catalysed by shikimate kinase: CK934_25275.
(6) Shikimate 3-phosphate => 5-O-(1-Carboxyvinyl)-3-phosphoshikimate. Phosphoenolpyruvate + Shikimate 3-phosphate <=> Orthophosphate + 5-O-(1-Carboxyvinyl)-3-phosphoshikimate (R03460, EC 2.5.1.19). Catalysed by 3-phosphoshikimate 1-carboxyvinyltransferase: aroA (CK934_11525).
(7) 5-O-(1-Carboxyvinyl)-3-phosphoshikimate => Chorismate. 5-O-(1-Carboxyvinyl)-3-phosphoshikimate <=> Chorismate + Orthophosphate (R01714, EC 4.2.3.5). Catalysed by chorismate synthase: CK934_11530.

Phenylalanine biosynthesis, chorismate => phenylpyruvate => phenylalanine (module M00024, partly present)
(1) Chorismate <=> Prephenate (R01715, EC 5.4.99.5). Catalysed by chorismate mutase: CK934_11515.
(2) Prephenate => Phenylpyruvate. Prephenate <=> Phenylpyruvate + H2O + CO2 (R01373, EC 4.2.1.51). Catalysed by prephenate dehydratase: CK934_11500.
(3) Phenylpyruvate => L-Phenylalanine. L-Phenylalanine + 2-Oxoglutarate <=> Phenylpyruvate + L-Glutamate (R00694, EC 2.6.1.1, 2.6.1.9). Catalysed by aspartate aminotransferase: CK934_04250, CK934_10300, CK934_25205; histidinol-phosphate aminotransferase: hisC.

Tyrosine biosynthesis, chorismate => HPP => tyrosine (module M00025, partly present)
(1) Chorismate => Prephenate. Reaction R01715 (CK934_11515), as in step 1 of module M00024.
(2) Prephenate => 3-(4-Hydroxyphenyl)pyruvate. Prephenate + NAD+ <=> 3-(4-Hydroxyphenyl)pyruvate + CO2 + NADH + H+ (R01728, EC 1.3.1.12). Catalysed by prephenate dehydrogenase: CK934_11510.
(3) 3-(4-Hydroxyphenyl)pyruvate => L-Tyrosine. L-Tyrosine + 2-Oxoglutarate <=> 3-(4-Hydroxyphenyl)pyruvate + L-Glutamate (R00734, EC 2.6.1.1, 2.6.1.9). Catalysed by aspartate aminotransferase: CK934_04250, CK934_10300, CK934_25205; histidinol-phosphate aminotransferase: hisC.

Serine biosynthesis, glycerate-3P => serine (module M00020, partly present)
(1) 3-Phospho-D-glycerate <=> 3-Phosphonooxypyruvate. 3-Phospho-D-glycerate + NAD+ <=> 3-Phosphonooxypyruvate + NADH + H+ (R01513, EC 1.1.1.95). Catalysed by D-3-phosphoglycerate dehydrogenase / 2-oxoglutarate reductase: CK934_07725, CK934_19910.
(2) 3-Phosphonooxypyruvate <=> O-Phospho-L-serine. O-Phospho-L-serine + 2-Oxoglutarate <=> 3-Phosphonooxypyruvate + L-Glutamate (R04173, EC 2.6.1.52). Catalysed by phosphoserine aminotransferase: CK934_07100.
(3) O-Phospho-L-serine => L-Serine. Reaction R00582. No gene is listed for this step.

Formaldehyde assimilation, ribulose monophosphate pathway (module M00345, partly present)
(1) D-Ribulose 5-phosphate + Formaldehyde <=> D-arabino-Hex-3-ulose 6-phosphate. Reaction R05338. No gene is listed for this step.
(2) D-arabino-Hex-3-ulose 6-phosphate <=> D-Fructose 6-phosphate. Reaction R05339. No gene is listed for this step.
(3) D-Fructose 6-phosphate <=> D-Fructose 1,6-bisphosphate. ATP + D-Fructose 6-phosphate <=> ADP + D-Fructose 1,6-bisphosphate (R00756, EC 2.7.1.11). Catalysed by 6-phosphofructokinase 1: pfkA (CK934_12820).
(4) D-Fructose 1,6-bisphosphate <=> D-Glyceraldehyde 3-phosphate. D-Fructose 1,6-bisphosphate <=> Glycerone phosphate + D-Glyceraldehyde 3-phosphate (R01068, EC 4.1.2.13). Catalysed by fructose-bisphosphate aldolase, class II: CK934_20690; fructose-bisphosphate aldolase, class I: CK934_13185.

Further reactions
N-Succinyl-2-L-amino-6-oxoheptanedioate => N-Succinyl-LL-2,6-diaminoheptanedioate. N-Succinyl-LL-2,6-diaminoheptanedioate + 2-Oxoglutarate <=> N-Succinyl-2-L-amino-6-oxoheptanedioate + L-Glutamate (R04475, EC 2.6.1.17). Catalysed by acetylornithine/N-succinyldiaminopimelate aminotransferase: CK934_27060.
L-Threonine => 2-Oxobutanoate. L-Threonine <=> 2-Oxobutanoate + Ammonia (R00996, EC 4.3.1.19). Catalysed by threonine dehydratase: CK934_11415.
L-Methionine => S-Adenosyl-L-methionine. Orthophosphate + Diphosphate + S-Adenosyl-L-methionine <=> ATP + L-Methionine + H2O (R00177, EC 2.5.1.6). Catalysed by S-adenosylmethionine synthetase: CK934_20515.
N-Acetylornithine => L-Ornithine. N-Acetylornithine + H2O <=> Acetate + L-Ornithine (R00669, EC 3.5.1.16). Catalysed by acetylornithine deacetylase: CK934_27045.
L-Arginine => L-Ornithine + Urea. L-Arginine + H2O <=> L-Ornithine + Urea (R00551, EC 3.5.3.1). Catalysed by arginase: CK934_21730, CK934_25345.
L-Arogenate => L-Phenylalanine. L-Arogenate <=> L-Phenylalanine + H2O + CO2 (R00691, EC 4.2.1.51). Catalysed by prephenate dehydratase: CK934_11500.
L-Serine => O-Acetyl-L-serine. L-Serine + Acetyl-CoA <=> O-Acetyl-L-serine + CoA (R00586, EC 2.3.1.30). Catalysed by serine O-acetyltransferase: CK934_07980, CK934_12710.
L-Serine + L-Homocysteine => L-Cystathionine. L-Serine + L-Homocysteine <=> L-Cystathionine + H2O (R01290, EC 4.2.1.22). Catalysed by cystathionine beta-synthase: CK934_20660.
D-Ribose 5-phosphate => 5-Phospho-alpha-D-ribose 1-diphosphate. ATP + D-Ribose 5-phosphate <=> AMP + 5-Phospho-alpha-D-ribose 1-diphosphate (R01049, EC 2.7.6.1). Catalysed by ribose-phosphate pyrophosphokinase: CK934_02715, CK934_09420.
Pyruvate => Oxaloacetate. ATP + Pyruvate + HCO3- <=> ADP + Orthophosphate + Oxaloacetate (R00344, EC 6.4.1.1). Catalysed by pyruvate carboxylase: CK934_18585.
3-Methyl-2-oxobutanoic acid => alpha-Isopropylmalate. alpha-Isopropylmalate + CoA <=> Acetyl-CoA + 3-Methyl-2-oxobutanoic acid + H2O (R01213, EC 2.3.3.13). Catalysed by 2-isopropylmalate synthase: CK934_11945.
alpha-Isopropylmalate => (2R,3S)-3-Isopropylmalate. (2R,3S)-3-Isopropylmalate <=> alpha-Isopropylmalate (R10170, EC 4.2.1.33). Catalysed by 3-isopropylmalate/(R)-2-methylmalate dehydratase large subunit: leuC; 3-isopropylmalate/(R)-2-methylmalate dehydratase small subunit: leuD.
(2R,3S)-3-Isopropylmalate => 4-Methyl-2-oxopentanoate. (2R,3S)-3-Isopropylmalate + NAD+ <=> 4-Methyl-2-oxopentanoate + CO2 + NADH + H+ (R10052, EC 1.1.1.85). Catalysed by 3-isopropylmalate dehydrogenase: leuB.
L-Aspartate <=> Oxaloacetate. L-Aspartate + 2-Oxoglutarate <=> Oxaloacetate + L-Glutamate (R00355, EC 2.6.1.1). Catalysed by aspartate aminotransferase: CK934_04250, CK934_10300, CK934_25205.
L-Aspartate => L-Asparagine. ATP + L-Aspartate + L-Glutamine + H2O <=> AMP + Diphosphate + L-Asparagine + L-Glutamate (R00578, EC 6.3.5.4). Catalysed by asparagine synthase (glutamine-hydrolysing): asnB (CK934_20360), asnB (CK934_21165), asnB (CK934_23330).
L-Glutamate => L-Glutamine. ATP + L-Glutamate + Ammonia <=> ADP + Orthophosphate + L-Glutamine (R00253, EC 6.3.1.2). Catalysed by glutamine synthetase: CK934_10450, CK934_17645.
L-Glutamine => L-Glutamate. 2 L-Glutamate + NADP+ <=> L-Glutamine + 2-Oxoglutarate + NADPH + H+ (R00114, EC 1.4.1.13). Catalysed by glutamate synthase (NADPH) large chain: CK934_04730; glutamate synthase (NADPH) small chain: gltD (CK934_04735).
L-Threonine <=> Glycine. L-Threonine <=> Glycine + Acetaldehyde (R00751, EC 4.1.2.48). Catalysed by threonine aldolase: CK934_25115.
Glycine <=> L-Serine. 5,10-Methylenetetrahydrofolate + Glycine + H2O <=> Tetrahydrofolate + L-Serine (R00945, EC 2.1.2.1). Catalysed by glycine hydroxymethyltransferase: glyA (CK934_01760).
L-Serine => Pyruvate. L-Serine <=> Pyruvate + Ammonia (R00220, EC 4.3.1.17, 4.3.1.19). Catalysed by L-serine dehydratase: CK934_25135; threonine dehydratase: CK934_11415.
(S)-1-Pyrroline-5-carboxylate => L-Proline. L-Proline + NAD+ <=> (S)-1-Pyrroline-5-carboxylate + NADH + H+ (R01248, EC 1.5.1.2). Catalysed by pyrroline-5-carboxylate reductase: proC.
O-Acetyl-L-serine => S-Sulfo-L-cysteine. O-Acetyl-L-serine + Thiosulfate <=> S-Sulfo-L-cysteine + Acetate (R03132, EC 2.5.1.144). Catalysed by S-sulfo-L-cysteine synthase (O-acetyl-L-serine-dependent): cysM (CK934_12705).
L-Histidinol => L-Histidine. L-Histidinol + 2 NAD+ + H2O <=> L-Histidine + 2 NADH + 2 H+ (R01158, EC 1.1.1.23). Catalysed by histidinol dehydrogenase: hisD.
L-Leucine <=> 4-Methyl-2-oxopentanoate. L-Leucine + 2-Oxoglutarate <=> 4-Methyl-2-oxopentanoate + L-Glutamate (R01090, EC 2.6.1.42). Catalysed by branched-chain amino acid aminotransferase: CK934_03950, CK934_10080, CK934_11390, CK934_29000.

Modules complete in this genome
Lysine biosynthesis, DAP aminotransferase pathway, aspartate => lysine (M00527)
Valine/isoleucine biosynthesis, pyruvate => valine / 2-oxobutanoate => isoleucine (M00019)
Tryptophan biosynthesis, chorismate => tryptophan (M00023)
Histidine biosynthesis, PRPP => histidine (M00026)
Citrate cycle, first carbon oxidation, oxaloacetate => 2-oxoglutarate (M00010)
Glycolysis, core module involving three-carbon compounds (M00002)
PRPP biosynthesis, ribose-5P => PRPP (M00005)
Pentose phosphate pathway, non-oxidative phase, fructose-6P => ribose-5P (M00007)
Proline biosynthesis, glutamate => proline (M00015)
Threonine biosynthesis, aspartate => homoserine => threonine (M00018)
Isoleucine biosynthesis, pyruvate => 2-oxobutanoate (M00535)
Isoleucine biosynthesis, threonine => 2-oxobutanoate => isoleucine (M00570)
Leucine biosynthesis, 2-oxoisovalerate => 2-oxoisocaproate (M00432)
